One subsystem of 2702.176 (emmamglass/Gardnerella_Pangenome), a genome-scale metabolic model of Gardnerella vaginalis: 16 reactions and 23 genes.
The model file names no subsystems; reactions are grouped by the subsystem or pathway that their identifiers have in BiGG, VMH, KEGG or MetaCyc, so a group may be only a fragment of its pathway.
The model names genes by KEGG entries, such as mbj:KQ51_01759. These are probably homologs, not this organism's own genes.

1. Ribokinase, EC 2.7.1.15
   ATP + D-Ribose <=> ADP + ribose-5-phosphate + H+  (cytosol)
   Genes: mbj:KQ51_01759 or phau:PH4a_17015 or gvh:HMPREF9231_0080 or gvg:HMPREF0421_21161 or gvh:HMPREF9231_0149

2. 5-phosphoribose pyrophosphorylase, EC 2.7.6.1
   ATP + ribose-5-phosphate <=> AMP + H+ + PRPP  (cytosol)
   Genes: gvg:HMPREF0421_20861 or gvg:HMPREF0421_21160

3. 5-phosphoribose isomerase, EC 5.3.1.6
   ribose-5-phosphate <=> D-Ribulose5-phosphate  (cytosol)
   Genes: gvh:HMPREF9231_1170

4. Phosphogluconate Dehydrogenase (Decarboxylating), EC 1.1.1.351, 1.1.1.44
   NADP + 6-Phospho-D-gluconate <=> NADPH + CO2 + D-Ribulose5-phosphate  (cytosol)
   Genes: gvg:HMPREF0421_20299 or gvg:HMPREF0421_21329 or snu:SPNA45_01674

5. Erythrose-4-Phosphate Epimerase, EC 5.1.3.1
   D-Ribulose5-phosphate <=> D-Xylulose5-phosphate  (cytosol)
   Genes: gvg:HMPREF0421_20813

6. D-Xylulose 5-Phosphate D-Glyceraldehyde-3-Phosphate-Lyase (Adding Phosphate; Acetyl-Phosphate-Forming), EC 4.1.2.22, 4.1.2.9
   D-Xylulose5-phosphate + Phosphate => H2O + Glyceraldehyde3-phosphate + Acetylphosphate  (cytosol)
   Genes: gvg:HMPREF0421_20576

7. Transketolase, EC 2.2.1.1
   D-Xylulose5-phosphate + alpha-D-Ribose 5-phosphate <=> Sedoheptulose7-phosphate + Glyceraldehyde3-phosphate  (cytosol)
   Genes: apv:Apar_0129 or gvh:HMPREF9231_0780

8. D-Fructose 6-phosphate:D-glyceraldehyde-3-phosphate glycolaldehyde transferase, EC 2.2.1.1
   D-Xylulose5-phosphate + D-Erythrose4-phosphate <=> Glyceraldehyde3-phosphate + 6-O-phosphonato-beta-D-fructofuranose  (cytosol)
   Genes: apv:Apar_0129 or gvh:HMPREF9231_0780

9. 2-Deoxy-D-Ribose-5-Phosphate Acetaldehyde-Lyase (D-Glyceraldehyde-3-Phosphate-Forming), EC 4.1.2.4
   deoxyribose-5-phosphate <=> Acetaldehyde + Glyceraldehyde3-phosphate  (cytosol)
   Genes: gvh:HMPREF9231_0152

10. Transaldolase, EC 2.2.1.2
   Glyceraldehyde3-phosphate + Sedoheptulose7-phosphate <=> D-fructose-6-phosphate + D-Erythrose4-phosphate  (cytosol)
   Genes: gvg:HMPREF0421_20790

11. Gluconokinase, EC 2.7.1.12
   GLCN + ATP <=> ADP + H+ + 6-Phospho-D-gluconate  (cytosol)
   Genes: gvg:HMPREF0421_20297

12. 6-Phosphogluconolactonase, EC 3.1.1.31
   6-phospho-D-glucono-1-5-lactone + H2O <=> H+ + 6-Phospho-D-gluconate  (cytosol)
   Genes: gvg:HMPREF0421_21328

13. Phosphoglucomutase, EC 5.4.2.2, 5.4.2.7
   Ribose 1-phosphate <=> alpha-D-Ribose 5-phosphate  (cytosol)
   Genes: jaz:YQ44_22100 or stur:STURON_00823 or gvh:HMPREF9231_1168

14. 2-Deoxy-D-ribose 1-phosphate 1,5-phosphomutase, EC 5.4.2.7
   deoxyribose-1-phosphate <=> deoxyribose-5-phosphate  (cytosol)
   Genes: jaz:YQ44_22100

15. Deoxyribokinase, EC 2.7.1.15
   deoxyribose-5-phosphate + ADP + H+ <=> Thyminose + ATP  (cytosol)
   Genes: mbj:KQ51_01759 or phau:PH4a_17015 or gvh:HMPREF9231_0080 or gvg:HMPREF0421_21161 or gvh:HMPREF9231_0149

16. 6-phosphoglucose dehydrogenase, EC 1.1.1.49
   NADP + beta-D-Glucose 6-phosphate <=> NADPH + H+ + 6-phospho-D-glucono-1-5-lactone  (cytosol)
   Genes: gvg:HMPREF0421_21326

Subsystem: Pentose phosphate pathway